One subsystem of irreversible_cochliobolus_maize_leaf_community (niazchebuet/mazie_CH), a genome-scale metabolic model of an organism or community that the file does not name: 104 reactions and 122 genes (part 2 of 2).
The model file names no subsystems; reactions are grouped by the subsystem or pathway that their identifiers have in BiGG, VMH, KEGG or MetaCyc, so a group may be only a fragment of its pathway.

(continued) or GRMZM2G141256 or GRMZM2G109743 or GRMZM2G141256 or GRMZM2G053958 or GRMZM2G141256 or GRMZM2G147191 or GRMZM2G141256 or GRMZM2G076981 or GRMZM2G141256 or GRMZM2G006119 or GRMZM2G141256 or GRMZM2G025885 or GRMZM2G141256 or GRMZM2G018037 or GRMZM2G141256 or GRMZM2G041694 or GRMZM2G141256 or sca1 or GRMZM2G141256 or gpm720 or GRMZM2G141256 or GRMZM2G043602 or GRMZM2G141256 or GRMZM2G128146 or GRMZM2G141256 or gl8 or GRMZM2G141256 or fdh1 or GRMZM2G141256 or adh2 or GRMZM2G141256 or GRMZM2G047800 or GRMZM2G141256 or GRMZM2G087323 or GRMZM2G141256 or GRMZM2G149272 or GRMZM2G141256 or GRMZM2G005107 or GRMZM2G141256 or GRMZM2G065171 or GRMZM2G141256 or GRMZM2G108338 or GRMZM2G141256 or GRMZM2G351023 or GRMZM2G141256 or GRMZM2G069523 or GRMZM2G141256 or GRMZM2G003692 or GRMZM2G141256 or GRMZM2G308463 or GRMZM2G141256 or GRMZM2G066840 or GRMZM2G141256 or GRMZM2G154007 or GRMZM2G141256 or GRMZM2G397055 or GRMZM2G141256 or GRMZM2G141799 or GRMZM2G141256 or ts2 or GRMZM2G141256.
- H2O + NAD + Phenylacetaldehyde -> Phenylacetic Acid + NADH + H+ in the q. Phenylacetaldehyde NAD+ oxidoreductase (fwd), encoded by GRMZM2G071021 or GRMZM2G118800.
- Phenylacetic Acid + NADH + H+ -> H2O + NAD + Phenylacetaldehyde in the q. Phenylacetaldehyde NAD+ oxidoreductase (rev), encoded by GRMZM2G071021 or GRMZM2G118800.
- NADH + H+ + Oxygen + Phenylacetic Acid -> H2O + NAD + 2-Hydroxyphenylacetate in the q. (fwd), encoded by GRMZM2G141383.
- H2O + NAD + 2-Hydroxyphenylacetate -> NADH + H+ + Oxygen + Phenylacetic Acid in the q. (rev), encoded by GRMZM2G141383.
- Oxygen + L-Phenylalanine -> 2-Phenylacetamide + H2O + CO2 in the q. L-Phenylalanine oxygen 2-oxidoreductase (decarboxylating) (fwd), no gene assigned.
- 2-Phenylacetamide + H2O + CO2 -> Oxygen + L-Phenylalanine in the q. L-Phenylalanine oxygen 2-oxidoreductase (decarboxylating) (rev), no gene assigned.
- Glt + Phenyl-Pyruvate -> 2-Ketoglutarate + L-Phenylalanine in the mitochondrion. L-Phenylalanine 2-oxoglutarate aminotransferase, encoded by GRMZM2G094712 or GRMZM2G002652 or GRMZM2G018006 or GRMZM2G127308 or GRMZM2G127160 or GRMZM2G141810 or GRMZM2G412604 or GRMZM2G096958 or GRMZM2G066345 or GRMZM2G139813 or GRMZM2G146677 or got2 or GRMZM2G400604.
- Glt + Phenyl-Pyruvate -> 2-Ketoglutarate + L-Phenylalanine in the compartment p. L-Phenylalanine 2-oxoglutarate aminotransferase, encoded by GRMZM2G094712 or GRMZM2G002652 or GRMZM2G018006 or GRMZM2G127308 or GRMZM2G127160 or GRMZM2G141810 or GRMZM2G412604 or GRMZM2G096958 or GRMZM2G066345 or GRMZM2G139813 or GRMZM2G146677 or got2 or GRMZM2G400604.
- Glt + Phenyl-Pyruvate -> 2-Ketoglutarate + L-Phenylalanine in the compartment x. L-Phenylalanine 2-oxoglutarate aminotransferase, encoded by GRMZM2G094712 or GRMZM2G002652 or GRMZM2G018006 or GRMZM2G127308 or GRMZM2G127160 or GRMZM2G141810 or GRMZM2G412604 or GRMZM2G096958 or GRMZM2G066345 or GRMZM2G139813 or GRMZM2G146677 or got2 or GRMZM2G400604.
- Glt + Phenyl-Pyruvate -> 2-Ketoglutarate + L-Phenylalanine in the nucleus. L-Phenylalanine 2-oxoglutarate aminotransferase, encoded by GRMZM2G094712 or GRMZM2G002652 or GRMZM2G018006 or GRMZM2G127308 or GRMZM2G127160 or GRMZM2G141810 or GRMZM2G412604 or GRMZM2G096958 or GRMZM2G066345 or GRMZM2G139813 or GRMZM2G146677 or got2 or GRMZM2G400604.
- Glt + Phenyl-Pyruvate -> L-Phenylalanine + 2-Ketoglutarate in the q. L-Phenylalanine 2-oxoglutarate aminotransferase, encoded by GRMZM2G094712 or GRMZM2G002652 or GRMZM2G018006 or GRMZM2G127308 or GRMZM2G127160 or GRMZM2G141810 or GRMZM2G412604 or GRMZM2G096958 or GRMZM2G066345 or GRMZM2G139813 or GRMZM2G146677 or got2 or GRMZM2G400604.
- Oxygen + Phenyl-Pyruvate -> 2-Hydroxyphenylacetate + CO2 in the compartment p. Phenylpyruvate oxygen oxidoreductase (hydroxylating,decarboxylating), encoded by GRMZM2G088396 or glx1 or GRMZM2G374213 or glx1 or GRMZM2G076006 or glx1 or hppd1 or glx1 or GRMZM2G081268 or glx1 or GRMZM2G310172 or GRMZM2G374213 or GRMZM2G076006 or GRMZM2G374213 or hppd1 or GRMZM2G374213 or GRMZM2G081268 or GRMZM2G374213 or GRMZM2G310172 or GRMZM2G076006 or hppd1 or GRMZM2G076006 or GRMZM2G081268 or GRMZM2G076006 or GRMZM2G310172 or hppd1 or GRMZM2G081268 or hppd1 or GRMZM2G310172 or GRMZM2G081268 or GRMZM2G310172.
- Oxygen + Phenyl-Pyruvate -> 2-Hydroxyphenylacetate + CO2 in the q. Phenylpyruvate oxygen oxidoreductase (hydroxylating,decarboxylating), encoded by GRMZM2G088396 or glx1 or GRMZM2G374213 or glx1 or GRMZM2G076006 or glx1 or hppd1 or glx1 or GRMZM2G081268 or glx1 or GRMZM2G310172 or GRMZM2G374213 or GRMZM2G076006 or GRMZM2G374213 or hppd1 or GRMZM2G374213 or GRMZM2G081268 or GRMZM2G374213 or GRMZM2G310172 or GRMZM2G076006 or hppd1 or GRMZM2G076006 or GRMZM2G081268 or GRMZM2G076006 or GRMZM2G310172 or hppd1 or GRMZM2G081268 or hppd1 or GRMZM2G310172 or GRMZM2G081268 or GRMZM2G310172.
- Phenyl-Pyruvate -> Phenylacetaldehyde + CO2 in the cytosol. phenylpyruvate carboxy-lyase (phenylacetaldehyde-forming), encoded by GRMZM2G042269.
- H2O + NAD + Phenylacetaldehyde -> Phenylacetic Acid + H+ + NADH in the cytosol. Phenylacetaldehyde NAD+ oxidoreductase (fwd), encoded by GRMZM2G071021 or GRMZM2G118800.
- Oxygen + H+ + NADH + Phenylacetic Acid -> H2O + NAD + 2-Hydroxyphenylacetate in the cytosol. rxn03783, encoded by GRMZM2G141383.
- Phenylacetic Acid + H+ + NADH -> H2O + NAD + Phenylacetaldehyde in the cytosol. Phenylacetaldehyde NAD+ oxidoreductase (rev), encoded by GRMZM2G071021 or GRMZM2G118800.
- Phenyl-Pyruvate -> Phenylacetaldehyde + CO2 in the compartment p. phenylpyruvate carboxy-lyase (phenylacetaldehyde-forming), encoded by GRMZM2G042269.
- H2O + NAD + Phenylacetaldehyde -> Phenylacetic Acid + H+ + NADH in the compartment p. Phenylacetaldehyde NAD+ oxidoreductase (fwd), encoded by GRMZM2G071021 or GRMZM2G118800.
- Phenylacetic Acid + H+ + NADH -> H2O + NAD + Phenylacetaldehyde in the compartment p. Phenylacetaldehyde NAD+ oxidoreductase (rev), encoded by GRMZM2G071021 or GRMZM2G118800.
- Phenyl-Pyruvate -> Phenylacetaldehyde + CO2 in the d. phenylpyruvate carboxy-lyase (phenylacetaldehyde-forming), encoded by GRMZM2G042269.
- H2O + NAD + Phenylacetaldehyde -> Phenylacetic Acid + H+ + NADH in the d. Phenylacetaldehyde NAD+ oxidoreductase (fwd), encoded by GRMZM2G071021 or GRMZM2G118800.
- Oxygen + H+ + NADH + Phenylacetic Acid -> H2O + NAD + 2-Hydroxyphenylacetate in the d. rxn03783, encoded by GRMZM2G141383.
- Phenylacetic Acid + H+ + NADH -> H2O + NAD + Phenylacetaldehyde in the d. Phenylacetaldehyde NAD+ oxidoreductase (rev), encoded by GRMZM2G071021 or GRMZM2G118800.
- Phenyl-Pyruvate -> CO2 + Phenylacetaldehyde in the q. phenylpyruvate carboxy-lyase (phenylacetaldehyde-forming), encoded by GRMZM2G042269.
- 2 H2O + NAD + Trans-Cinnamate -> H+ + NADH + Acet + Benzoate in the compartment x. rxn01039, no gene assigned.
- H+ + NADH + Acet + 4-Hydroxybenzoate -> 4-Coumarate + 2 H2O + NAD in the compartment x. (fwd), no gene assigned.
- 4-Coumarate + 2 H2O + NAD -> H+ + NADH + Acet + 4-Hydroxybenzoate in the compartment x. (rev), no gene assigned.
- Gly + Benzoate -> Hippurate + H2O in the compartment x. N-Benzoylglycine amidohydrolase (rev), encoded by GRMZM2G016958.
- Hippurate + H2O -> Gly + Benzoate in the compartment x. N-Benzoylglycine amidohydrolase (fwd), encoded by GRMZM2G016958.
- Phenylacetyl-CoA + Gly -> Phenylacetylglycine + CoA in the compartment x. phenylacetyl-CoA glycine N-phenylacetyltransferase (fwd), encoded by GRMZM2G075145.
- Phenylacetylglycine + CoA -> Phenylacetyl-CoA + Gly in the compartment x. phenylacetyl-CoA glycine N-phenylacetyltransferase (rev), encoded by GRMZM2G075145.
- H+ + NADPH + Oxygen + Trans-Cinnamate -> 2-Coumarate + H2O + NADP in the compartment p. trans-Cinnamate,NADPH oxygen oxidoreductase (2-hydroxylating), no gene assigned.
- Trans-Cinnamate + H+ + NADPH + Oxygen -> 2-Coumarate + H2O + NADP in the q. trans-Cinnamate,NADPH oxygen oxidoreductase (2-hydroxylating), no gene assigned.
- P-Coumaroyl-CoA -> Caffeoyl-CoA in the cytosol. p-coumaroyl-CoA caffeoyl-CoA 3-hydroxylase, encoded by GRMZM2G140817.
- S-Adenosyl-L-Methionine + Caffeoyl-CoA -> Feruloyl-CoA + Adenosyl-Homo-Cys in the cytosol. S-Adenosyl-L-methionine caffeoyl-CoA 3-O-methyltransferase, encoded by GRMZM2G099363.
- P-Coumaroyl-CoA -> Caffeoyl-CoA in the d. p-coumaroyl-CoA caffeoyl-CoA 3-hydroxylase, encoded by GRMZM2G140817.
- S-Adenosyl-L-Methionine + Caffeoyl-CoA -> Feruloyl-CoA + Adenosyl-Homo-Cys in the d. S-Adenosyl-L-methionine caffeoyl-CoA 3-O-methyltransferase, encoded by GRMZM2G099363.
- Suc-CoA + Acetyl-CoA -> 3-Keto-Adipyl-CoA + CoA in the compartment x. Succinyl-CoA acetyl-CoA C-acyltransferase|beta-ketoadipyl-CoA thiolase (fwd), encoded by GRMZM2G062029.
- 3-Keto-Adipyl-CoA + CoA -> Suc-CoA + Acetyl-CoA in the compartment x. Succinyl-CoA acetyl-CoA C-acyltransferase|beta-ketoadipyl-CoA thiolase (rev), encoded by GRMZM2G062029.
- Acetyl-CoA + 5-Carboxy-2-Pentenoyl-CoA -> 3-Oxo-5,6-Dehydrosuberyl-CoA + CoA in the compartment x. (rev), encoded by GRMZM2G110201.
- 3-Oxo-5,6-Dehydrosuberyl-CoA + CoA -> Acetyl-CoA + 5-Carboxy-2-Pentenoyl-CoA in the compartment x. (fwd), encoded by GRMZM2G110201.
- 5-Carboxy-2-Pentenoyl-CoA + H2O -> (3S)-3-Hydroxyadipyl-CoA in the compartment x. (3S)-3-hydroxyacyl-CoA hydro-lyase (fwd), encoded by GRMZM2G132903 or GRMZM2G033491 or GRMZM2G094655 or GRMZM2G181266 or GRMZM2G146885 or GRMZM2G117357 or GRMZM2G177404 or GRMZM2G459755 or GRMZM2G398500 or GRMZM5G854613 or GRMZM2G151087.
- (3S)-3-Hydroxyadipyl-CoA + NAD -> H+ + NADH + 3-Keto-Adipyl-CoA in the compartment x. (S)-3-hydroxyacyl-CoA NAD+ oxidoreductase (fwd), encoded by GRMZM2G132903.
- H+ + NADH + 3-Keto-Adipyl-CoA -> (3S)-3-Hydroxyadipyl-CoA + NAD in the compartment x. (S)-3-hydroxyacyl-CoA NAD+ oxidoreductase (rev), encoded by GRMZM2G132903.
- (3S)-3-Hydroxyadipyl-CoA -> 5-Carboxy-2-Pentenoyl-CoA + H2O in the compartment x. (3S)-3-hydroxyacyl-CoA hydro-lyase (rev), encoded by GRMZM2G132903 or GRMZM2G033491 or GRMZM2G094655 or GRMZM2G181266 or GRMZM2G146885 or GRMZM2G117357 or GRMZM2G177404 or GRMZM2G459755 or GRMZM2G398500 or GRMZM5G854613 or GRMZM2G151087.
- H+ + NADH + Acet + 4-Hydroxybenzoate -> 2 H2O + 4-Coumarate + NAD in the cytosol. (fwd), no gene assigned.
- 2 H2O + 4-Coumarate + NAD -> H+ + NADH + Acet + 4-Hydroxybenzoate in the cytosol. (rev), no gene assigned.
- H+ + NADH + Acet + 4-Hydroxybenzoate -> 4-Coumarate + 2 H2O + NAD in the mitochondrion. (fwd), no gene assigned.
- 4-Coumarate + 2 H2O + NAD -> H+ + NADH + Acet + 4-Hydroxybenzoate in the mitochondrion. (rev), no gene assigned.
- H+ + NADH + Acet + 4-Hydroxybenzoate -> 2 H2O + NAD + 4-Coumarate in the compartment p. (fwd), no gene assigned.
- 2 H2O + NAD + 4-Coumarate -> H+ + NADH + Acet + 4-Hydroxybenzoate in the compartment p. (rev), no gene assigned.
- H+ + NADH + Acet + 4-Hydroxybenzoate -> 4-Coumarate + 2 H2O + NAD in the nucleus. (fwd), no gene assigned.
- 4-Coumarate + 2 H2O + NAD -> H+ + NADH + Acet + 4-Hydroxybenzoate in the nucleus. (rev), no gene assigned.
- NADH + H+ + Acet + 4-Hydroxybenzoate -> 2 H2O + NAD + 4-Coumarate in the q. (fwd), no gene assigned.
- 2 H2O + NAD + 4-Coumarate -> NADH + H+ + Acet + 4-Hydroxybenzoate in the q. (rev), no gene assigned.
- Hippurate + H2O -> Gly + Benzoate in the cytosol. N-Benzoylglycine amidohydrolase (fwd), encoded by GRMZM2G016958.
- Gly + Benzoate -> Hippurate + H2O in the cytosol. N-Benzoylglycine amidohydrolase (rev), encoded by GRMZM2G016958.
- Phenylacetyl-CoA + Gly -> Phenylacetylglycine + CoA in the cytosol. phenylacetyl-CoA glycine N-phenylacetyltransferase (fwd), encoded by GRMZM2G075145.
- Phenylacetylglycine + CoA -> Phenylacetyl-CoA + Gly in the cytosol. phenylacetyl-CoA glycine N-phenylacetyltransferase (rev), encoded by GRMZM2G075145.
- Hippurate + H2O -> Benzoate + Gly in the mitochondrion. N-Benzoylglycine amidohydrolase (fwd), encoded by GRMZM2G016958.
- Benzoate + Gly -> Hippurate + H2O in the mitochondrion. N-Benzoylglycine amidohydrolase (rev), encoded by GRMZM2G016958.
- Phenylacetyl-CoA + Gly -> Phenylacetylglycine + CoA in the mitochondrion. phenylacetyl-CoA glycine N-phenylacetyltransferase (fwd), encoded by GRMZM2G075145.
- Phenylacetylglycine + CoA -> Phenylacetyl-CoA + Gly in the mitochondrion. phenylacetyl-CoA glycine N-phenylacetyltransferase (rev), encoded by GRMZM2G075145.
- Hippurate + H2O -> Benzoate + Gly in the compartment p. N-Benzoylglycine amidohydrolase (fwd), encoded by GRMZM2G016958.
- Benzoate + Gly -> Hippurate + H2O in the compartment p. N-Benzoylglycine amidohydrolase (rev), encoded by GRMZM2G016958.
- Phenylacetyl-CoA + Gly -> Phenylacetylglycine + CoA in the compartment p. phenylacetyl-CoA glycine N-phenylacetyltransferase (fwd), encoded by GRMZM2G075145.
- Phenylacetylglycine + CoA -> Phenylacetyl-CoA + Gly in the compartment p. phenylacetyl-CoA glycine N-phenylacetyltransferase (rev), encoded by GRMZM2G075145.
- Hippurate + H2O -> Benzoate + Gly in the q. N-Benzoylglycine amidohydrolase (fwd), encoded by GRMZM2G016958.
- Benzoate + Gly -> Hippurate + H2O in the q. N-Benzoylglycine amidohydrolase (rev), encoded by GRMZM2G016958.
- Phenylacetyl-CoA + Gly -> Phenylacetylglycine + CoA in the q. phenylacetyl-CoA glycine N-phenylacetyltransferase (fwd), encoded by GRMZM2G075145.
- Phenylacetylglycine + CoA -> Phenylacetyl-CoA + Gly in the q. phenylacetyl-CoA glycine N-phenylacetyltransferase (rev), encoded by GRMZM2G075145.
- 2-Hydroxy-2,4-Pentadienoate + H2O -> 4-Hydroxy-2-Oxopentanoate in the cytosol. (fwd), no gene assigned.
- 4-Hydroxy-2-Oxopentanoate -> 2-Hydroxy-2,4-Pentadienoate + H2O in the cytosol. (rev), no gene assigned.
- 2-Hydroxy-2,4-Pentadienoate + H2O -> 4-Hydroxy-2-Oxopentanoate in the mitochondrion. (fwd), no gene assigned.
- 4-Hydroxy-2-Oxopentanoate -> 2-Hydroxy-2,4-Pentadienoate + H2O in the mitochondrion. (rev), no gene assigned.
- H2O + 2-Hydroxy-2,4-Pentadienoate -> 4-Hydroxy-2-Oxopentanoate in the compartment p. (fwd), no gene assigned.
- 4-Hydroxy-2-Oxopentanoate -> H2O + 2-Hydroxy-2,4-Pentadienoate in the compartment p. (rev), no gene assigned.
- 2-Hydroxy-2,4-Pentadienoate + H2O -> 4-Hydroxy-2-Oxopentanoate in the compartment x. (fwd), no gene assigned.
- 4-Hydroxy-2-Oxopentanoate -> 2-Hydroxy-2,4-Pentadienoate + H2O in the compartment x. (rev), no gene assigned.
- 2-Hydroxy-2,4-Pentadienoate + H2O -> 4-Hydroxy-2-Oxopentanoate in the nucleus. (fwd), no gene assigned.
- 4-Hydroxy-2-Oxopentanoate -> 2-Hydroxy-2,4-Pentadienoate + H2O in the nucleus. (rev), no gene assigned.
- H2O + 2-Hydroxy-2,4-Pentadienoate -> 4-Hydroxy-2-Oxopentanoate in the q. (fwd), no gene assigned.
- 4-Hydroxy-2-Oxopentanoate -> H2O + 2-Hydroxy-2,4-Pentadienoate in the q. (rev), no gene assigned.

Subsystem: Phenylalanine metabolism